Pentose phosphate pathway in Apilactobacillus kunkeei
Subsystem of Lactobacillus kunkeei strain LAko (Tjmoutinho/Lactobacillus), a genome-scale metabolic model of Apilactobacillus kunkeei. It holds 11 reactions and 11 genes.
The model file names no subsystems; reactions are grouped by the subsystem or pathway that their identifiers have in BiGG, VMH, KEGG or MetaCyc, so a group may be only a fragment of its pathway.

1. beta-D-Glucose:NAD+ 1-oxoreductase (rxn01108_c), EC 1.1.1.118, 1.1.1.47
   NAD + beta-D-Glucose ⇌ NADH + H+ + Gluconolactone  (cytosol)
   Genes: 148814_._8_._peg_._443 or 148814_._8_._peg_._443

2. beta-D-Glucose:NADP+ 1-oxoreductase (rxn01109_c), EC 1.1.1.119, 1.1.1.47
   NADP + beta-D-Glucose ⇌ NADPH + H+ + Gluconolactone  (cytosol)
   Genes: 148814_._8_._peg_._443 or 148814_._8_._peg_._443

3. ATP:2-dehydro-3-deoxy-D-gluconate 6-phosphotransferase (rxn01123_c), EC 2.7.1.178, 2.7.1.45
   ATP + 2-keto-3-deoxygluconate ⇌ ADP + H+ + 2-Keto-3-deoxy-6-phosphogluconate  (cytosol)
   Genes: 148814_._8_._peg_._1128 or 148814_._8_._peg_._64

4. ATP:D-Gluconate 6-phosphotransferase (rxn01275_c), EC 2.7.1.12
   ATP + GLCN ⇌ ADP + H+ + 6-Phospho-D-gluconate  (cytosol)
   Genes: 148814_._8_._peg_._953 or 148814_._8_._peg_._953

5. 6-Phospho-D-gluconate:NADP+ 2-oxidoreductase (decarboxylating) (rxn01115_c), EC 1.1.1.351, 1.1.1.44
   NADP + 6-Phospho-D-gluconate → NADPH + CO2 + D-Ribulose5-phosphate  (cytosol)
   Genes: 148814_._8_._peg_._81

6. D-Ribulose-5-phosphate 3-epimerase (rxn01116_c), EC 5.1.3.1
   D-Ribulose5-phosphate ⇌ D-Xylulose5-phosphate  (cytosol)
   Genes: 148814_._8_._peg_._705

7. D-Xylulose 5-phosphate D-glyceraldehyde-3-phosphate-lyase (adding phosphate; acetyl-phosphate-forming) (rxn01187_c), EC 4.1.2.22, 4.1.2.9
   Phosphate + D-Xylulose5-phosphate → H2O + Glyceraldehyde3-phosphate + Acetylphosphate  (cytosol)
   Genes: 148814_._8_._peg_._194

8. D-ribose-5-phosphate aldose-ketose-isomerase (rxn00777_c), EC 5.3.1.6
   D-Ribulose5-phosphate → ribose-5-phosphate  (cytosol)

9. ATP:D-ribose-5-phosphate diphosphotransferase (rxn00770_c), EC 2.7.6.1
   ATP + ribose-5-phosphate ⇌ AMP + H+ + PRPP  (cytosol)
   Genes: 148814_._8_._peg_._314 or 148814_._8_._peg_._885

10. beta-D-Glucose-6-phosphate:NADP+ 1-oxoreductase (rxn01975_c), EC 1.1.1.49
   NADP + beta-D-Glucose 6-phosphate ⇌ NADPH + H+ + 6-phospho-D-glucono-1-5-lactone  (cytosol)
   Genes: 148814_._8_._peg_._82

11. 6-Phospho-D-glucono-1,5-lactone lactonohydrolase (rxn01476_c), EC 3.1.1.31
   H2O + 6-phospho-D-glucono-1-5-lactone → H+ + 6-Phospho-D-gluconate  (cytosol)
   Genes: 148814_._8_._peg_._1087

Genes: 148814_._8_._peg_._443, 148814_._8_._peg_._1128, 148814_._8_._peg_._64, 148814_._8_._peg_._705, 148814_._8_._peg_._1087, 148814_._8_._peg_._314, 148814_._8_._peg_._885, 148814_._8_._peg_._81, 148814_._8_._peg_._194, 148814_._8_._peg_._953, 148814_._8_._peg_._82